Heme synthesis in Pantoea agglomerans 299R
Subsystem of AGORA2 Pantoea agglomerans 299R, a genome-scale metabolic model of Pantoea agglomerans 299R, version 2.01. It holds 7 reactions and 7 genes.
Reactions are grouped by the subsystem they have in other AGORA2 strains.

- Fe2+ + Protoporphyrin => 2 H+ + Protoheme in the cytoplasm. Ferrochelatase, Cytosol, encoded by F385_RS10665 or F385_RS06255. MetaNetX MNXR70157.
- 2 5-Amino-4-oxopentanoate => 2 H2O + H+ + Porphobilinogen in the cytoplasm. Porphobilinogen Synthase (EC 4.2.1.24), encoded by F385_RS11760. Rhea 24067; KEGG R00036; MetaNetX MNXR103095.
- H2O + 4 Porphobilinogen => Hydroxymethylbilane + 4 Ammonium in the cytoplasm. Hydroxymethylbilane Synthase (EC 2.5.1.61, 4.3.1.8), encoded by F385_RS17960. Rhea 13188; KEGG R00084; MetaNetX MNXR100658.
- Hydroxymethylbilane => H2O + Uroporphyrinogen III in the cytoplasm. Uroporphyrinogen-Iii Synthase (EC 4.2.1.75), encoded by F385_RS17955. KEGG R03165; MetaNetX MNXR105139.
- 4 H+ + Uroporphyrinogen III => 4 CO2 + Coproporphyrinogen III in the cytoplasm. Uroporphyrinogen Decarboxylase (Uroporphyrinogen Iii) (EC 4.1.1.37), encoded by F385_RS05325. KEGG R03197; MetaNetX MNXR105140.
- Coproporphyrinogen III + 2 H+ + O2 => 2 CO2 + 2 H2O + Protoporphyrinogen IX in the cytoplasm. Coproporphyrinogen Oxidase (O2 Required) (EC 1.3.3.3), encoded by F385_RS02035. Rhea 18260; KEGG R03220; MetaNetX MNXR96880.
- UroporphyrinogenI + 4 H+ => 4 CO2 + Coproporphyrinogen I in the cytoplasm. uroporphyrinogen decarboxylase (uroporphyrinogen I) (EC 4.1.1.37), encoded by F385_RS05325. MetaNetX MNXR5289.

Genes: F385_RS02035, F385_RS10665, F385_RS06255, F385_RS17960, F385_RS11760, F385_RS17955, F385_RS05325